A KEGG organism pathway
Organism: Sinorhizobium fredii NGR234 (Prokaryotes > Bacteria > Alphaproteobacteria > Sinorhizobium)
Genes are placed on KEGG's reference pathway by orthology. The organism may not use every step.

[Reactions]
- di-trans,poly-cis-Undecaprenyl diphosphate => di-trans,poly-cis-Undecaprenyl phosphate. di-trans,poly-cis-Undecaprenyl diphosphate + H2O <=> di-trans,poly-cis-Undecaprenyl phosphate + Orthophosphate (R05627, EC 3.6.1.27). Catalysed by undecaprenyl-diphosphatase: NGR_c36660.

This pathway is Teichoic acid biosynthesis - Sinorhizobium fredii NGR234.
KEGG pathway rhi00552
Class: Metabolism > Glycan biosynthesis and metabolism
